# Cardiolipin Biosynthesis CL(18:3(9Z,12Z,15Z)/18:3(9Z,12Z,15Z)/20:0/20:1(11Z)) (SMP0082114, PW083130)

Organism: Arabidopsis thaliana
Category: Metabolite Pathway / Metabolic

## Reactions and transport
1. NADH + Dihydroxyacetone phosphate + Hydrogen Ion => NAD + Glycerol 3-phosphate; catalysed by Glycerol-3-phosphate dehydrogenase [NAD(+)], chloroplastic (DHAPRD)
2. alpha-Linolenoyl-CoA + Glycerol 3-phosphate => Coenzyme A + LPA(18:3(9Z,12Z,15Z)/0:0); catalysed by glycerol-3-phosphate acyltransferase 1 (GPAT1)
3. alpha-Linolenoyl-CoA + LPA(18:3(9Z,12Z,15Z)/0:0) => Coenzyme A + PA(18:3(9Z,12Z,15Z)/18:3(9Z,12Z,15Z)); catalysed by 1-acyl-sn-glycerol-3-phosphate acyltransferase 3 (LPAT3)
4. Transport: PA(18:3(9Z,12Z,15Z)/18:3(9Z,12Z,15Z)) [Mitochondrial Outer Membrane] => PA(18:3(9Z,12Z,15Z)/18:3(9Z,12Z,15Z)) [Mitochondrial Inner Membrane]
5. Cytidine triphosphate + PA(18:3(9Z,12Z,15Z)/18:3(9Z,12Z,15Z)) => CDP-DG(18:3(9Z,12Z,15Z)/18:3(9Z,12Z,15Z)) + Pyrophosphate; catalysed by Phosphatidate cytidylyltransferase 1 (CDS1); EC 2.7.7.41
6. CDP-DG(18:3(9Z,12Z,15Z)/18:3(9Z,12Z,15Z)) + Glycerol 3-phosphate => Cytidine monophosphate + PGP(18:3(9Z,12Z,15Z)/18:3(9Z,12Z,15Z)); catalysed by CDP-diacylglycerol--glycerol-3-phosphate 3-phosphatidyltransferase 1, chloroplastic (PGP1); EC 2.7.8.5
7. Water + PGP(18:3(9Z,12Z,15Z)/18:3(9Z,12Z,15Z)) => PG(18:3(9Z,12Z,15Z)/18:3(9Z,12Z,15Z)) + Phosphate; catalysed by Putative dual specificity protein phosphatase DSP8 (AT2G35680)
8. CDP-DG(20:0/20:1(11Z)) + PG(18:3(9Z,12Z,15Z)/18:3(9Z,12Z,15Z)) => Cytidine monophosphate + CL(18:3(9Z,12Z,15Z)/18:3(9Z,12Z,15Z)/20:0/20:1(11Z)); catalysed by Cardiolipin synthase (CMP-forming), mitochondrial (CLS)

## Linked pathways
Glycolysis via Dihydroxyacetone phosphate

## Proteins
Cardiolipin synthase (CMP-forming), mitochondrial (CLS, Q93YW7); Phosphatidate cytidylyltransferase 1 (CDS1, O04928); 1-acyl-sn-glycerol-3-phosphate acyltransferase 3 (LPAT3, Q9SYC8); Putative dual specificity protein phosphatase DSP8 (AT2G35680, Q9ZQP1); glycerol-3-phosphate acyltransferase 1 (GPAT1, Q9SHJ5); CDP-diacylglycerol--glycerol-3-phosphate 3-phosphatidyltransferase 1, chloroplastic (PGP1, O80952); Glycerol-3-phosphate dehydrogenase [NAD(+)] 1, chloroplastic (DHAPRD, Q9SCX9)

## Metabolites
CDP-DG(18:3(9Z,12Z,15Z)/18:3(9Z,12Z,15Z)); CDP-DG(20:0/20:1(11Z)); CL(18:3(9Z,12Z,15Z)/18:3(9Z,12Z,15Z)/20:0/20:1(11Z)); Coenzyme A; Cytidine monophosphate; Cytidine triphosphate; Dihydroxyacetone phosphate; Glycerol 3-phosphate; Hydrogen Ion; LPA(18:3(9Z,12Z,15Z)/0:0); NAD; NADH; PA(18:3(9Z,12Z,15Z)/18:3(9Z,12Z,15Z)); PG(18:3(9Z,12Z,15Z)/18:3(9Z,12Z,15Z)); PGP(18:3(9Z,12Z,15Z)/18:3(9Z,12Z,15Z)); Phosphate; Pyrophosphate; Water; alpha-Linolenoyl-CoA

## Summary
Cardiolipin (CL) is an important component of the inner mitochondrial membrane, and it is essential for the optimal function of numerous enzymes that are involved in mitochondrial energy metabolism (Wikipedia). Cardiolipin biosynthesis occurs mainly in the mitochondria. All membrane-localized enzymes are coloured dark green in the image. First, dihydroxyacetone phosphate (or glycerone phosphate) from glycolysis is used by the chloroplastic enzyme glycerol-3-phosphate dehydrogenase [NAD(+)] to synthesize sn-glycerol 3-phosphate. Second, the mitochondrial enzyme glycerol-3-phosphate acyltransferase esterifies an acyl-group to the sn-1 position of sn-glycerol 3-phosphate to form 1-acyl-sn-glycerol 3-phosphate (lysophosphatidic acid or LPA). Third, the enzyme 1-acyl-sn-glycerol-3-phosphate acyltransferase converts LPA into phosphatidic acid (PA or 1,2-diacyl-sn-glycerol 3-phosphate) by esterifying an acyl-group to the sn-2 position of the glycerol backbone. PA is then transferred to the inner mitochondrial membrane to continue cardiolipin synthesis. Fourth, magnesium-dependent phosphatidate cytidylyltransferase catalyzes the conversion of PA into CDP-diacylglycerol. Fifth, CDP-diacylglycerol--glycerol-3-phosphate 3-phosphatidyltransferase synthesizes phosphatidylglycerophosphate (PGP). Sixth, phosphatidylglycerophosphatase and protein-tyrosine phosphatase dephosphorylates PGP to form phosphatidylglycerol (PG). Last, cardiolipin synthase catalyzes the synthesis of cardiolipin by transferring a phosphatidyl group from a second CDP-diacylglycerol to PG. It requires a divalent metal cation cofactor.

## References
PMID 22409430, PMID 22303259, PMID 9628582, PMID 27862469, PMID 14593172, PMID 12897259, PMID 11130712, PMID 14993207, PMID 9085581, PMID 12068104, PMID 10617197